KG9_re.fbamodel (YunliEricHsieh/IMIC): Biotin metabolism
Organism: an organism or community that the file does not name
6 reactions and 5 genes.
The model file names no subsystems; reactions are grouped by the subsystem or pathway that their identifiers have in BiGG, VMH, KEGG or MetaCyc, so a group may be only a fragment of its pathway.

- ATP + BIOT → PPi + Biotinyl-5-AMP in the cytosol. Biotin:CoA ligase (AMP-forming) (EC 6.3.4.11, 6.3.4.10, 6.3.4.9, 6.3.4.15, 6.2.1.11), encoded by gene-HLX52_11420.
- Biotinyl-5-AMP + Apo-[carboxylase] ⇌ AMP + H+ + Holo-[carboxylase] in the cytosol. Biotinyl-5'-AMP:apo-[carboxylase] ligase (AMP-forming) (EC 6.3.4.10, 6.3.4.11, 6.3.4.15, 6.3.4.9), encoded by gene-HLX52_11420.
- L-Alanine + H+ + Pimeloyl-CoA → CoA + CO2 + 8-Amino-7-oxononanoate in the cytosol. 6-Carboxyhexanoyl-CoA:L-alanine C-carboxyhexanoyltransferase (decarboxylating) (EC 2.3.1.47), encoded by gene-HLX52_14180.
- S-Adenosyl-L-methionine + 8-Amino-7-oxononanoate ⇌ 7-8-Diaminononanoate + S-Adenosyl-4-methylthio-2-oxobutanoate in the cytosol. S-Adenosyl-L-methionine:8-amino-7-oxononanoate aminotransferase (EC 2.6.1.62), encoded by gene-HLX52_14170.
- ATP + CO2 + 7-8-Diaminononanoate → ADP + Phosphate + 3 H+ + Dethiobiotin in the cytosol. 7,8-Diaminononanoate:carbon-dioxide cyclo-ligase (EC 6.3.3.3), encoded by gene-HLX52_14190.
- H2O + O-[S-(6-methoxycarbonylhexanoyl)pantetheine-4'-phosphoryl]-L-serine(1-) residue ⇌ Methanol + 7-Hydroxy-7-oxoheptanoyl-[acyl-carrier protein] in the cytosol. pimelyl-[acyl-carrier protein] methyl ester hydrolase (EC 3.1.1.85), encoded by gene-HLX52_02720.

Genes: gene-HLX52_11420, gene-HLX52_14170, gene-HLX52_14190, gene-HLX52_14180, gene-HLX52_02720